314723.4 (emmamglass/PATHGENN): Galactose metabolism
Organism: Borrelia hermsii DAH
4 reactions and 1 gene.
The model file names no subsystems; reactions are grouped by the subsystem or pathway that their identifiers have in BiGG, VMH, KEGG or MetaCyc, so a group may be only a fragment of its pathway.
The model names genes by KEGG entries, such as bhr:BH0727. These are probably homologs, not this organism's own genes.

1. CTP:D-Tagatose 6-phosphate 1-phosphotransferase, EC 2.7.1.11
   D-Tagatose 6-phosphate + CTP ⇌ D-Tagatose 1,6-biphosphate + H+ + CDP  (cytosol)
   Genes: bhr:BH0727

2. ITP:D-Tagatose 6-phosphate 1-phosphotransferase, EC 2.7.1.11
   ITP + D-Tagatose 6-phosphate ⇌ H+ + IDP + D-Tagatose 1,6-biphosphate  (cytosol)
   Genes: bhr:BH0727

3. UTP:D-Tagatose 6-phosphate 1-phosphotransferase, EC 2.7.1.11
   UTP + D-Tagatose 6-phosphate ⇌ UDP + H+ + D-Tagatose 1,6-biphosphate  (cytosol)
   Genes: bhr:BH0727

4. ATP:D-tagatose-6-phosphate 1-phosphotransferase, EC 2.7.1.11, 2.7.1.144, 2.7.1.56
   ATP + D-Tagatose 6-phosphate ⇌ ADP + H+ + D-Tagatose 1,6-biphosphate  (cytosol)
   Genes: bhr:BH0727